One subsystem of Genome-scale model of Yarrowia lipolytica W29 (Wheeldon-Lab/iyali26_gem), a genome-scale metabolic model of Yarrowia lipolytica: 11 reactions and 11 genes.

- 2 H2O + ATP + 5-oxoproline -> phosphate + L-glutamate + ADP in the cytoplasm. 5-oxo-L-proline amidohydrolase (ATP-hydrolysing) (EC 3.5.2.9), encoded by YALI1_E03039g.
- L-glutamate + ATP + L-cysteine -> H+_p+1 + phosphate + ADP + L-gamma-glutamyl-L-cysteine in the cytoplasm. gamma-glutamylcysteine synthetase (EC 6.3.2.2), encoded by YALI1_E35520g.
- H+_p+1 + NADPH + glutathione disulfide -> NADP(+)_C21H28N7O17P3 + 2 glutathione in the cytoplasm. glutathione oxidoreductase (EC 1.8.1.7), encoded by YALI1_B17838g or (YALI1_C06951g and COBRAProtein374).
- L-alanine + glutathione -> L-cysteinylglycine + L-gamma-glutamyl-L-alanine in the cytoplasm. g-glutamyltransferase (EC 2.3.2.2), encoded by YALI1_C15945g.
- H2O + glutathione <-> L-glutamate + L-cysteinylglycine in the cytoplasm. glutathione gamma-glutamylaminopeptidase (EC 3.4.19.13, 2.3.2.2, 3.4.19.-), encoded by YALI1_C15945g or YALI1_C28621g.
- hydrogen peroxide + 2 glutathione <-> 2 H2O + glutathione disulfide in the cytoplasm. glutathione peridoxase (EC 1.11.1.9), encoded by YALI1_C06951g or YALI1_E02906g.
- H2O + glutathione -> L-glutamate + Cys-Gly in the cytoplasm. glutathione gamma-glutamylaminopeptidase (EC 2.3.2.2, 3.4.19.-, 3.4.19.13), encoded by YALI1_C15945g or YALI1_C28621g.
- H2O + Cys-Gly <-> L-glycine + L-cysteine in the cytoplasm. L-cysteinylglycine dipeptidase (EC 3.4.11.1, 3.4.13.18, 3.4.11.-, 3.4.11.2, 3.4.13.-, 3.4.11.23), encoded by YALI1_F23706g.
- ATP + L-glycine + L-gamma-glutamyl-L-cysteine + H+_p+1 -> phosphate + ADP + glutathione in the cytoplasm. glutathione synthetase (EC 6.3.2.3), encoded by YALI1_C25029g.
- H+_p+1 + NADPH + glutathione disulfide -> NADP(+)_C21H28N7O17P3 + 2 glutathione in the mitochondria. glutathione oxidoreductase (EC 1.8.1.7), encoded by COBRAProtein374 and YALI1_F28092g.
- hydrogen peroxide + 2 glutathione <-> 2 H2O + glutathione disulfide in the mitochondria. glutathione peroxidase, mitochondria (EC 1.11.1.9), encoded by YALI1_F28092g.

Subsystem: Glutathione metabolism